One subsystem of reducedModel-iJO-EX_xyl-D(e)-anaerobic (zakandrewking/optSwap), a genome-scale metabolic model of Escherichia coli str. K-12 substr. MG1655: 10 reactions and 22 genes.

1. alanyl aminopeptidase (cys-gly), EC 3.4.11.1, 3.4.11.2, 3.4.11.23
   Cys-Gly + H2O → L-Cysteine + Glycine  (cytosol)
   Genes: pepD [b0237] or pepN [b0932] or pepA [b4260] or pepB [b2523]

2. Cysteine Desulfhydrase, EC 4.4.1.1, 4.4.1.28, 4.4.1.8
   L-Cysteine + H2O → Hydrogen sulfide + Ammonium + Pyruvate  (cytosol)
   Genes: tnaA [b3708] or metC [b3008]

3. cysteine synthase, EC 2.5.1.47, 2.5.1.65
   O-Acetyl-L-serine + Hydrogen sulfide → Acetate + L-Cysteine + H+  (cytosol)
   Genes: cysK [b2414] or cysM [b2421]

4. Sulfate adenyltransferase, EC 2.7.7.4
   ATP + GTP + H2O + Sulfate → Adenosine 5'-phosphosulfate + GDP + Phosphate + Diphosphate  (cytosol)
   Genes: cysN [b2751] and cysD [b2752]

5. adenylyl-sulfate kinase, EC 2.7.1.25
   Adenosine 5'-phosphosulfate + ATP → ADP + H+ + 3'-Phosphoadenylyl sulfate  (cytosol)
   Genes: cysC [b2750]

6. phosphoadenylyl-sulfate reductase (thioredoxin), EC 1.8.4.8
   3'-Phosphoadenylyl sulfate + Reduced thioredoxin → 2 H+ + Adenosine 3',5'-bisphosphate + Sulfite + Oxidized thioredoxin  (cytosol)
   Genes: (cysH [b2762] and trxC [b2582]) or (cysH [b2762] and trxA [b3781])

7. 3',5'-bisphosphate nucleotidase, EC 3.1.3.7, 3.1.3.97
   H2O + Adenosine 3',5'-bisphosphate → AMP + Phosphate  (cytosol)
   Genes: cysQ [b4214]

8. sulfite reductase (NADPH2)
   5 H+ + 3 NADPH + Sulfite → 3 H2O + Hydrogen sulfide + 3 NADP+  (cytosol)
   Genes: cysI [b2763] and cysJ [b2764]

9. phosphoadenylyl-sulfate reductase (glutaredoxin), EC 1.8.4.8
   glutaredoxin (reduced) + 3'-Phosphoadenylyl sulfate → glutaredoxin (oxidized) + 2 H+ + Adenosine 3',5'-bisphosphate + Sulfite  (cytosol)
   Genes: (cysH [b2762] and grxA [b0849]) or (cysH [b2762] and grxB [b1064]) or (cysH [b2762] and grxD [b1654]) or (cysH [b2762] and grxC [b3610])

10. serine O-acetyltransferase, EC 2.3.1.30
   Acetyl-CoA + L-Serine → O-Acetyl-L-serine + CoA  (cytosol)
   Genes: cysE [b3607]

Subsystem: Cysteine Metabolism